One subsystem of Path2Models BMID000000142105, a genome-scale metabolic model of Acidovorax sp. KKS102: 24 reactions and 21 genes.
The model assigns no subsystems; reactions are grouped by the KEGG pathway of their KEGG reaction, so a group may be only a fragment of its pathway. Arrows are two-way because the pipeline did not curate directions.

- D-fructofuranose 1,6-bisphosphate(4-) ⇌ D-glyceraldehyde 3-phosphate + glycerone phosphate in the intracellular. D-fructose-1,6-bisphosphate D-glyceraldehyde-3-phosphate-lyase (glycerone-phosphate-forming) (EC 4.1.2.13), encoded by C380_22600.
- pyruvate + D-glyceraldehyde 3-phosphate ⇌ 2-dehydro-3-deoxy-6-phosphonato-D-gluconate(3-) in the intracellular. 2-dehydro-3-deoxy-D-gluconate-6-phosphate D-glyceraldehyde-3-phosphate-lyase (EC 4.1.2.-, 4.1.2.14), encoded by C380_04095.
- H(+) + 2-dehydro-3-deoxy-6-phosphonato-D-gluconate(3-) + ADP ⇌ ATP + 2-dehydro-3-deoxy-D-gluconate in the intracellular. ATP:2-dehydro-3-deoxy-D-gluconate 6-phosphotransferase (EC 2.7.1.45), encoded by C380_16170.
- H2O + 2-dehydro-3-deoxy-6-phosphonato-D-gluconate(3-) ⇌ 6-phosphonatooxy-D-gluconate in the intracellular. 6-Phospho-D-gluconate hydro-lyase(2-dehydro-3-deoxy-6-phospho-D-gluconate-forming) (EC 4.2.1.12), encoded by C380_04090.
- H2O + 6-O-phosphono-D-glucono-1,5-lactone ⇌ H(+) + 6-phosphonatooxy-D-gluconate in the intracellular. 6-Phospho-D-glucono-1,5-lactone lactonohydrolase (EC 3.1.1.31), encoded by C380_12430.
- H(+) + 6-phosphonatooxy-D-gluconate + ADP ⇌ ATP + D-gluconate in the intracellular. ATP:D-Gluconate 6-phosphotransferase (EC 2.7.1.12), encoded by C380_17460.
- H2O + D-glucono-1,5-lactone ⇌ H(+) + D-gluconate in the intracellular. D-Glucono-1,5-lactone lactonohydrolase (EC 3.1.1.17), encoded by C380_13035.
- H(+) + 2-dehydro-D-gluconate + NADPH ⇌ D-gluconate + NADP(+) in the intracellular. D-gluconate:NADP+ 2-oxidoreductase (EC 1.1.1.215), encoded by C380_13715.
- H(+) + D-gluconate + FAD ⇌ H(+) + FADH2 + 2-dehydro-D-gluconate in the intracellular. D-Gluconate:(acceptor) 2-oxidoreductase (EC 1.1.99.3), encoded by C380_13715.
- H(+) + 6-O-phosphono-D-glucono-1,5-lactone + NADPH ⇌ NADP(+) + beta-D-glucose 6-phosphate(2-) in the intracellular. D-glucose-6-phosphate:NADP+ 1-oxidoreductase (EC 1.1.1.49), encoded by C380_04065.
- alpha-D-glucose 6-phosphate(2-) ⇌ beta-D-glucose 6-phosphate(2-) in the intracellular. alpha-D-Glucose 6-phosphate ketol-isomerase (EC 5.1.3.15, 5.3.1.9), encoded by C380_04070.
- sedoheptulose 7-phosphate(2-) + D-glyceraldehyde 3-phosphate ⇌ D-xylulose 5-phosphate(2-) + D-ribose 5-phosphate in the intracellular. Sedoheptulose-7-phosphate:D-glyceraldehyde-3-phosphate glycolaldehyde transferase (EC 2.2.1.1), encoded by C380_22650.
- H(+) + AMP + 5-phosphoribosyl diphosphate ⇌ ATP + D-ribose 5-phosphate in the intracellular. ATP:D-ribose-5-phosphate diphosphotransferase (EC 2.7.6.1), encoded by C380_04875 or C380_06030 or C380_11605.
- H(+) + ADP + D-ribose 5-phosphate ⇌ ATP + beta-D-ribose in the intracellular. ATP:D-ribose 5-phosphotransferase (EC 2.7.1.15), encoded by C380_21070.
- D-ribulose 5-phosphate(2-) ⇌ D-ribose 5-phosphate in the intracellular. D-ribose-5-phosphate aldose-ketose-isomerase (EC 5.3.1.20, 5.3.1.6), encoded by C380_11380.
- D-xylulose 5-phosphate(2-) ⇌ D-ribulose 5-phosphate(2-) in the intracellular. D-Ribulose-5-phosphate 3-epimerase (EC 5.1.3.1), encoded by C380_22135.
- D-xylulose 5-phosphate(2-) + D-erythrose 4-phosphate(2-) ⇌ D-glyceraldehyde 3-phosphate + beta-D-fructofuranose 6-phosphate(2-) in the intracellular. D-Fructose 6-phosphate:D-glyceraldehyde-3-phosphate glycolaldehyde transferase (EC 2.2.1.1), encoded by C380_22650.
- D-erythrose 4-phosphate(2-) + beta-D-fructofuranose 6-phosphate(2-) ⇌ sedoheptulose 7-phosphate(2-) + D-glyceraldehyde 3-phosphate in the intracellular. sedoheptulose-7-phosphate:D-glyceraldehyde-3-phosphate glyceronetransferase (EC 2.2.1.2), encoded by C380_04015.
- H(+) + D-fructofuranose 1,6-bisphosphate(4-) + ADP ⇌ ATP + beta-D-fructofuranose 6-phosphate(2-) in the intracellular. ATP:D-fructose-6-phosphate 1-phosphotransferase (EC 2.7.1.11), encoded by C380_22020 or C380_13880.
- H2O + D-fructofuranose 1,6-bisphosphate(4-) ⇌ beta-D-fructofuranose 6-phosphate(2-) + phosphate in the intracellular. D-Fructose-1,6-bisphosphate 1-phosphohydrolase (EC 3.1.3.11), encoded by C380_13880 or C380_22020.
- beta-D-fructofuranose 6-phosphate(2-) ⇌ alpha-D-glucose 6-phosphate(2-) in the intracellular. alpha-D-Glucose 6-phosphate ketol-isomerase (EC 5.3.1.9), encoded by C380_04070.
- H(+) + AMP + D-fructofuranose 1,6-bisphosphate(4-) ⇌ ADP + beta-D-fructofuranose 6-phosphate(2-) in the intracellular. ADP:D-fructose-6-phosphate 1-phosphotransferase (EC 2.7.1.146), encoded by C380_13880 or C380_22020.
- 5-phosphoribosyl diphosphate + ADP ⇌ ATP + alpha-D-ribose 1,5-bisphosphate in the intracellular. ATP:ribose-1,5-bisphosphate phosphotransferase (EC 2.7.4.23), encoded by C380_02540.
- H(+) + 2-deoxy-D-ribofuranose 5-phosphate(2-) + ADP ⇌ ATP + Deoxyribose in the intracellular. R02750 (EC 2.7.1.15), encoded by C380_21070.

Genes: C380_22600, C380_22020, C380_13880, C380_04070, C380_02540, C380_04095, C380_21070, C380_04875, C380_06030, C380_11605, C380_22650, C380_11380, C380_22135, C380_12430, C380_04065, C380_16170, C380_04090, C380_17460, C380_13035, C380_04015, C380_13715

Subsystem: Pentose phosphate pathway